One subsystem of GCM_P1_P3 (itsamit/GCM), a genome-scale metabolic model of an organism or community that the file does not name: 32 reactions and 38 genes.
The model file names no subsystems; reactions are grouped by the subsystem or pathway that their identifiers have in BiGG, VMH, KEGG or MetaCyc, so a group may be only a fragment of its pathway.

- L-histidinol-phosphate + 2-Oxoglutarate <-> imidazole + L-Glutamate in the c0ml. 5-Amino-2-oxopentanoate:2-oxoglutarate aminotransferase (EC 2.6.1.9), encoded by fig|6666666.1000594.peg.135 and fig|6666666.1000594.peg.1264.
- Formamide + L-Glutamate -> H2O + N-Formimino-L-glutamate in the c0ml. N-Formimino-L-glutamate formiminohydrolase (EC 3.5.3.8), encoded by fig|6666666.1000594.peg.631 or fig|6666666.1000594.peg.425.
- 4-Imidazolone-5-propanoate + H2O + H+ <-> N-Formimino-L-glutamate in the c0ml. 4-imidazolone-5-propanoate amidohydrolase (EC 3.5.2.7), encoded by fig|6666666.1000594.peg.638.
- L-Glutamate + 5-Formiminotetrahydrofolate <-> Tetrahydrofolate + N-Formimino-L-glutamate in the c0ml. 5-Formiminotetrahydrofolate:L-glutamate N-formiminotransferase (EC 2.1.2.5), encoded by fig|6666666.1000594.peg.2220.
- H2O + L-histidinol-phosphate -> L-Histidinol + Phosphate in the c0ml. L-Histidinol-phosphate phosphohydrolase (EC 3.1.3.15), encoded by fig|6666666.1000594.peg.105.
- NAD + L-Histidinol <-> L-Histidinal + NADH + H+ in the c0ml. L-Histidinol:NAD+ oxidoreductase (EC 1.1.1.23), encoded by fig|6666666.1000594.peg.1344 or fig|6666666.1000594.peg.1344.
- H2O + NAD + L-Histidinal -> NADH + 2 H+ + L-Histidine in the c0ml. L-Histidinal:NAD+ oxidoreductase (EC 1.1.1.23), encoded by fig|6666666.1000594.peg.1344 or fig|6666666.1000594.peg.1344.
- L-Histidine <-> Urocanate + NH3 in the c0ml. L histidine ammonia lyase urocanate forming (EC 4.3.1.3), encoded by fig|6666666.1000594.peg.637.
- H+ + 4-Imidazolone-5-propanoate <-> H2O + Urocanate in the c0ml. 4,5-Dihydro-4-oxo-5-imidazolepropanoate hydro-lyase (EC 4.2.1.49), encoded by fig|6666666.1000594.peg.640 or fig|6666666.1000594.peg.643.
- N-Formyl-L-aspartate + H2O <-> L-Aspartate + Formate in the c0ml. N-Formyl-L-aspartate amidohydrolase (EC 3.5.1.15, 3.5.1.8), encoded by fig|6666666.1000594.peg.2459 or fig|6666666.1000594.peg.39 or fig|6666666.1000594.peg.2460.
- Imidazole + H2O + NAD -> 4-Imidazoleacetate + NADH + 2 H+ in the c0ml. Imidazole acetaldehyde:NAD+ oxidoreductase (EC 1.2.1.3), encoded by fig|6666666.1000594.peg.1046 or fig|6666666.1000594.peg.765.
- Phosphoribosyl-ATP + H2O -> PPi + 2 H+ + Phosphoribosyl-AMP in the c0ml. Phosphoribosyl-ATP pyrophosphohydrolase (EC 3.6.1.31), encoded by fig|6666666.1000594.peg.2212 and fig|6666666.1000594.peg.2209.
- Phosphoribosyl-AMP + H2O <-> phosphoribosylformiminoaicar-phosphate in the c0ml. 1-(5-phospho-D-ribosyl)-AMP 1,6-hydrolase (EC 3.5.4.19), encoded by fig|6666666.1000594.peg.2209 and fig|6666666.1000594.peg.2212.
- H+ + phosphoribosylformiminoaicar-phosphate <-> phosphoribulosylformimino-AICAR-phosphate in the c0ml. N 5 Phospho D ribosylformimino 5 amino 1 5 phospho D ribosyl 4 imidazolecarboxamide ketol isomerase (EC 5.3.1.16), encoded by fig|6666666.1000594.peg.131.
- L-Glutamine + phosphoribulosylformimino-AICAR-phosphate -> D-erythro-imidazol-glycerol-phosphate + AICAR + L-Glutamate + 2 H+ in the c0ml. Imidazole-glycerol-3-phosphate synthase (EC 2.4.2.-, 4.1.3.-, 4.3.2.10), encoded by fig|6666666.1000594.peg.2210 and unknown gene.
- D-erythro-imidazol-glycerol-phosphate -> H2O + imidazole in the c0ml. D-erythro-1-(Imidazol-4-yl)glycerol 3-phosphate hydro-lyase (EC 4.2.1.19), encoded by fig|6666666.1000594.peg.134 or fig|6666666.1000594.peg.1513.
- L-histidinol-phosphate + 2-Oxoglutarate <-> imidazole + L-Glutamate in the c0csp. 5-Amino-2-oxopentanoate:2-oxoglutarate aminotransferase (EC 2.6.1.9), encoded by fig|6666666.1000126.peg.2732 and fig|6666666.1000126.peg.705.
- L-Glutamate + Formamide -> N-Formimino-L-glutamate + H2O in the c0csp. N-Formimino-L-glutamate formiminohydrolase (EC 3.5.3.8), encoded by fig|6666666.1000126.peg.1823.
- 5-Formiminotetrahydrofolate + L-Glutamate <-> Tetrahydrofolate + N-Formimino-L-glutamate in the c0csp. 5-Formiminotetrahydrofolate:L-glutamate N-formiminotransferase (EC 2.1.2.5), encoded by fig|6666666.1000126.peg.917.
- H2O + L-histidinol-phosphate -> L-Histidinol + Phosphate in the c0csp. L-Histidinol-phosphate phosphohydrolase (EC 3.1.3.15), encoded by fig|6666666.1000126.peg.307.
- NAD + L-Histidinol <-> L-Histidinal + NADH + H+ in the c0csp. L-Histidinol:NAD+ oxidoreductase (EC 1.1.1.23), encoded by fig|6666666.1000126.peg.704 or fig|6666666.1000126.peg.704.
- H2O + NAD + L-Histidinal -> L-Histidine + NADH + 2 H+ in the c0csp. L-Histidinal:NAD+ oxidoreductase (EC 1.1.1.23), encoded by fig|6666666.1000126.peg.704 or fig|6666666.1000126.peg.704.
- H+ + L-Histidine <-> Histamine + CO2 in the c0csp. L histidine carboxy lyase histamine forming (EC 4.1.1.22, 4.1.1.28), encoded by fig|6666666.1000126.peg.1451.
- Anserine + H2O <-> 1-Methylhistidine + beta-Alanine in the c0csp. beta-Alanyl-N(pai)-methyl-L-histidine hydrolase (EC 3.4.13.20, 3.4.13.5), encoded by fig|6666666.1000126.peg.560.
- N-Formyl-L-aspartate + H2O <-> L-Aspartate + Formate in the c0csp. N-Formyl-L-aspartate amidohydrolase (EC 3.5.1.15, 3.5.1.8), encoded by fig|6666666.1000126.peg.3526.
- Imidazole + H2O + NAD -> 4-Imidazoleacetate + NADH + 2 H+ in the c0csp. Imidazole acetaldehyde:NAD+ oxidoreductase (EC 1.2.1.3), encoded by fig|6666666.1000126.peg.3450 or fig|6666666.1000126.peg.1852.
- ATP + PRPP -> H+ + Phosphoribosyl-ATP + PPi in the c0csp. 1 5 phospho D ribosyl ATP diphosphate phospho alpha D ribosyl transferase (EC 2.4.2.17), encoded by unknown gene.
- Phosphoribosyl-ATP + H2O -> PPi + 2 H+ + Phosphoribosyl-AMP in the c0csp. Phosphoribosyl-ATP pyrophosphohydrolase (EC 3.6.1.31), encoded by fig|6666666.1000126.peg.864 and fig|6666666.1000126.peg.926.
- Phosphoribosyl-AMP + H2O <-> phosphoribosylformiminoaicar-phosphate in the c0csp. 1-(5-phospho-D-ribosyl)-AMP 1,6-hydrolase (EC 3.5.4.19), encoded by fig|6666666.1000126.peg.926 and fig|6666666.1000126.peg.864.
- H+ + phosphoribosylformiminoaicar-phosphate <-> phosphoribulosylformimino-AICAR-phosphate in the c0csp. N 5 Phospho D ribosylformimino 5 amino 1 5 phospho D ribosyl 4 imidazolecarboxamide ketol isomerase (EC 5.3.1.16), encoded by fig|6666666.1000126.peg.710.
- L-Glutamine + phosphoribulosylformimino-AICAR-phosphate -> D-erythro-imidazol-glycerol-phosphate + AICAR + L-Glutamate + 2 H+ in the c0csp. Imidazole-glycerol-3-phosphate synthase (EC 2.4.2.-, 4.1.3.-, 4.3.2.10), encoded by unknown gene and fig|6666666.1000126.peg.860.
- D-erythro-imidazol-glycerol-phosphate -> H2O + imidazole in the c0csp. D-erythro-1-(Imidazol-4-yl)glycerol 3-phosphate hydro-lyase (EC 4.2.1.19), encoded by fig|6666666.1000126.peg.706.

Genes: fig|6666666.1000594.peg.135, fig|6666666.1000594.peg.1264, fig|6666666.1000594.peg.637, fig|6666666.1000594.peg.105, fig|6666666.1000594.peg.1344, fig|6666666.1000594.peg.2209, fig|6666666.1000594.peg.2212, fig|6666666.1000594.peg.131, fig|6666666.1000594.peg.638, fig|6666666.1000594.peg.2459, fig|6666666.1000594.peg.39, fig|6666666.1000594.peg.2460, fig|6666666.1000594.peg.2210, fig|6666666.1000594.peg.1046, fig|6666666.1000594.peg.765, fig|6666666.1000594.peg.631, fig|6666666.1000594.peg.425, fig|6666666.1000594.peg.640, fig|6666666.1000594.peg.643, fig|6666666.1000594.peg.134, fig|6666666.1000594.peg.1513, fig|6666666.1000594.peg.2220, fig|6666666.1000126.peg.2732, fig|6666666.1000126.peg.705, fig|6666666.1000126.peg.307, fig|6666666.1000126.peg.704, fig|6666666.1000126.peg.926, fig|6666666.1000126.peg.864, fig|6666666.1000126.peg.560, fig|6666666.1000126.peg.710, fig|6666666.1000126.peg.3526, fig|6666666.1000126.peg.860, fig|6666666.1000126.peg.3450, fig|6666666.1000126.peg.1852, fig|6666666.1000126.peg.1823, fig|6666666.1000126.peg.1451, fig|6666666.1000126.peg.706, fig|6666666.1000126.peg.917

Subsystem: Histidine metabolism